One subsystem of Path2Models BMID000000142239, a genome-scale metabolic model of Prevotella dentalis (strain ATCC 49559 / DSM 3688 / JCM 13448 / NCTC 12043 / ES 2772): 2 reactions and 2 genes.
The model assigns no subsystems; reactions are grouped by the KEGG pathway of their KEGG reaction, so a group may be only a fragment of its pathway. Arrows are two-way because the pipeline did not curate directions.

1. D-alanine:D-alanine ligase (ADP-forming), EC 6.3.2.4
   H(+) + D-alanyl-D-alanine + ADP + phosphate ⇌ 2 D-alanine zwitterion + ATP  (intracellular)
   Genes: Prede_0145

2. alanine racemase, EC 5.1.1.1
   D-alanine zwitterion ⇌ L-alanine zwitterion  (intracellular)
   Genes: Prede_2705

Genes: Prede_0145, Prede_2705

Subsystem: D-Alanine metabolism